Lactobacillus acidophilus NCFM (Tjmoutinho/Lactobacillus): Reactions with no subsystem (part 1 of 2)
Organism: Lactobacillus acidophilus NCFM
252 reactions and 190 genes.

reaction | equation | compartment | EC | gene rule | PMID
rxn00390_c: N-Acyl-L-aspartate amidohydrolase | H2O + N-Acyl-L-aspartate ⇌ L-Aspartate + Carboxylic acid | cytosol | 3.5.1.15 | 272621_._13_._peg_._1347 | -
rxn12637_c: aminopeptidase | H2O + gly-asp-L ⇌ Glycine + L-Aspartate | cytosol | 3.4.13.18 | 272621_._13_._peg_._595 or 272621_._13_._peg_._1264 | -
rxn12846_c: Gly-Phe aminopeptidase | H2O + Gly-Phe ⇌ Glycine + L-Phenylalanine | cytosol | 3.4.11.2 | 272621_._13_._peg_._595 or 272621_._13_._peg_._1264 | -
rxn12641_c: aminopeptidase | H2O + L-alanylglycine ⇌ Glycine + L-Alanine | cytosol | 3.4.13.18 | 272621_._13_._peg_._595 or 272621_._13_._peg_._1264 | -
rxn12847_c: Gly-Try aminopeptidase | H2O + Gly-Tyr ⇌ Glycine + L-Tyrosine | cytosol | 3.4.11.2 | 272621_._13_._peg_._595 or 272621_._13_._peg_._1264 | -
rxn12646_c: aminopeptidase | H2O + Gly-Gln ⇌ Glycine + L-Glutamine | cytosol | 3.4.13.18 | 272621_._13_._peg_._595 or 272621_._13_._peg_._1264 | -
rxn12844_c: Gly-Cys aminopeptidase | H2O + Gly-Cys ⇌ Glycine + L-Cysteine | cytosol | 3.4.11.2 | 272621_._13_._peg_._595 or 272621_._13_._peg_._1264 | -
rxn12634_c: methionyl aminopeptidase | H2O + gly-glu-L ⇌ L-Glutamate + Glycine | cytosol | - | 272621_._13_._peg_._595 or 272621_._13_._peg_._1264 | -
rxn01210_c: 10-Formyltetrahydrofolate:L-glutamate ligase (ADP-forming) | ATP + L-Glutamate + 10-Formyltetrahydrofolate → ADP + Phosphate + H+ + 10-Formyl-THF-L-glutamate | cytosol | 6.3.2.12, 6.3.2.17 | 272621_._13_._peg_._757 and 272621_._13_._peg_._757 | -
rxn12640_c: methionyl aminopeptidase | H2O + ala-L-glu-L ⇌ L-Glutamate + L-Alanine | cytosol | - | 272621_._13_._peg_._595 or 272621_._13_._peg_._1264 | -
rxn02339_c: 4-Hydroxy-L-glutamate:2-oxoglutarate aminotransferase | 2-Oxoglutarate + 4-Hydroxy-L-glutamate ⇌ L-Glutamate + 4-Hydroxy-2-oxoglutarate | cytosol | 2.6.1.23 | 272621_._13_._peg_._707 or 272621_._13_._peg_._708 | -
rxn00181_c: ATP:L-glutamate 1-phosphotransferase | ATP + L-Glutamate + H+ ⇌ ADP + L-Glutamyl 1-phosphate | cytosol | 2.7.2.13 | 272621_._13_._peg_._669 | -
bio1: GramPositiveBiomass auto biomass | 41.2914 ATP + 0.00793966 NAD + 0.00793966 NADP + 0.00793966 CoA + 0.00793966 FAD + 0.00793966 Pyridoxal phosphate + 0.00793966 S-Adenosyl-L-methionine + 0.261005 L-Glutamate + 0.00793966 Heme + 0.00793966 Mn2+ + 0.409331 Glycine + 0.00793966 Zn2+ + 0.267561 L-Alanine + 0.0424026 GTP + 0.323695 L-Lysine + 0.148326 L-Aspartate + 0.00793966 GSH + 0.00793966 Sulfate + 0.193398 L-Arginine + 0.0261242 CTP + 0.261005 L-Glutamine + 0.216753 L-Serine + 0.00793966 TPP + 0.00793966 Cu2+ + 0.113498 L-Methionine + 0.0282247 UTP + 0.00793966 Ca2+ + 0.0544956 L-Tryptophan + 0.176189 L-Phenylalanine + 41.257 H+ + 0.11104 L-Tyrosine + 0.056954 L-Cysteine + 0.00793966 Tetrahydrofolate + 0.00793966 Cl- + 0.34746 L-Leucine + 0.0175511 dATP + 0.00793966 Putrescine + 0.0819482 L-Histidine + 0.161028 L-Proline + 0.148326 L-Asparagine + 0.00793966 Co2+ + 0.307716 L-Valine + 0.186842 L-Threonine + 0.00793966 Calomide + 0.00793966 10-Formyltetrahydrofolate + 0.00793966 K+ + 0.00793966 Riboflavin + 0.00932654 dGTP + 0.00793966 Mg + 0.00793966 Spermidine + 0.270429 L-Isoleucine + 0.00793966 5-Methyltetrahydrofolate + 0.00932654 dCTP + 0.0175511 TTP + 0.00793966 Siroheme + 0.00180606 Bactoprenyl diphosphate + 0.00793966 Fe2+ + 0.00793966 fe3 + 0.00180606 tcam + 0.00793966 ACP + 0.00793966 2-Demethylmenaquinone 8 + 0.00793966 Menaquinone 8 + 0.00858713 phosphatidylethanolamine dioctadecanoyl + 0.00858713 Phosphatidylglycerol dioctadecanoyl + 0.00793966 Ubiquinone-8 + 0.00180606 Peptidoglycan polymer (n subunits) + 0.00180606 glycerol teichoic acid (n=45), linked, unsubstituted + 0.00180606 glycerol teichoic acid (n=45), linked, D-ala substituted + 0.00180606 glycerol teichoic acid (n=45), linked, glucose substituted + 0.00858713 Diisoheptadecanoylphosphatidylethanolamine + 0.00858713 Dianteisoheptadecanoylphosphatidylethanolamine + 0.00858713 Diisoheptadecanoylphosphatidylglycerol + 0.00858713 Dianteisoheptadecanoylphosphatidylglycerol + 0.00180606 Stearoyllipoteichoic acid (n=24), linked, unsubstituted + 0.00180606 Isoheptadecanoyllipoteichoic acid (n=24), linked, unsubstituted + 0.00180606 Anteisoheptadecanoyllipoteichoic acid (n=24), linked, unsubstituted + 0.00180606 Stearoyllipoteichoic acid (n=24), linked, glucose substituted + 0.00180606 Isoheptadecanoyllipoteichoic acid (n=24), linked, glucose substituted + 0.00180606 Anteisoheptadecanoyllipoteichoic acid (n=24), linked, glucose substituted + 0.00180606 Stearoyllipoteichoic acid (n=24), linked, N-acetyl-D-glucosamine + 0.00180606 Isoheptadecanoyllipoteichoic acid (n=24), linked, N-acetyl-D-glucosamine + 0.00180606 Anteisoheptadecanoyllipoteichoic acid (n=24), linked, N-acetyl-D-glucosamine + 0.00180606 Stearoyllipoteichoic acid (n=24), linked, D-alanine substituted + 0.00180606 Isoheptadecanoyllipoteichoic acid (n=24), linked, D-alanine substituted + 0.00180606 Anteisoheptadecanoyllipoteichoic acid (n=24), linked, D-alanine substituted + 0.00858713 Stearoylcardiolipin (B. subtilis) + 0.00858713 Isoheptadecanoylcardiolipin (B. subtilis) + 0.00858713 Anteisoheptadecanoylcardiolipin (B. subtilis) + Protein biosynthesis + DNA replication + RNA transcription → 45.354 H2O + 41.257 ADP + 41.2491 Phosphate + 0.184902 PPi + 0.00793966 Dimethylbenzimidazole + 0.00793966 Cobinamide + Biomass + 0.00793966 apo-ACP + 0.00722423 Peptidoglycan polymer (n-1 subunits) | cytosol | - | - | -
rxn10199_c: Peptidoglycan subunit synthesis | Undecaprenyl-diphospho-N-acetylmuramoyl--N-acetylglucosamine-L-ala-D-glu-meso-2-6-diaminopimeloyl-D-ala-D-ala + Peptidoglycan polymer (n-1 subunits) ⇌ Bactoprenyl diphosphate + Peptidoglycan polymer (n subunits) | cytosol | - | 272621_._13_._peg_._1101 or 272621_._13_._peg_._1514 | -
rxn10195_c: Teichoic acid (glucose substituted) export | Prenol-45n teichoic acid-glucose substituted + Peptidoglycan polymer (n-1 subunits) → H+ + Undecaprenylphosphate + glycerol teichoic acid (n=45), linked, glucose substituted | cytosol | 3.6.3.40 | - | -
rxn10196_c: Teichoic acid (D-alanine substituted) export | Prenol-45n teichoic acid-alanine substituted + Peptidoglycan polymer (n-1 subunits) → H+ + Undecaprenylphosphate + glycerol teichoic acid (n=45), linked, D-ala substituted | cytosol | 3.6.3.40 | - | -
rxn10194_c: Teichoic acid (unsubstituted) export | Prenol-45n teichoic acid + Peptidoglycan polymer (n-1 subunits) → H+ + Undecaprenylphosphate + glycerol teichoic acid (n=45), linked, unsubstituted | cytosol | 3.6.3.40 | - | -
rxn12644_c: methionyl aminopeptidase | H2O + ala-L-Thr-L ⇌ L-Alanine + L-Threonine | cytosol | - | 272621_._13_._peg_._595 or 272621_._13_._peg_._1264 | -
rxn12639_c: aminopeptidase | H2O + Ala-Gln ⇌ L-Alanine + L-Glutamine | cytosol | 3.4.13.18 | 272621_._13_._peg_._595 or 272621_._13_._peg_._1264 | -
rxn12633_c: aminopeptidase | H2O + ala-L-asp-L ⇌ L-Alanine + L-Aspartate | cytosol | 3.4.13.18 | 272621_._13_._peg_._595 or 272621_._13_._peg_._1264 | -
rxn12642_c: aminopeptidase | H2O + Ala-His ⇌ L-Alanine + L-Histidine | cytosol | 3.4.13.18 | 272621_._13_._peg_._595 or 272621_._13_._peg_._1264 | -
rxn12636_c: methionyl aminopeptidase | H2O + H+ + met-L-ala-L ⇌ L-Alanine + L-Methionine | cytosol | - | 272621_._13_._peg_._595 or 272621_._13_._peg_._1264 | -
rxn12635_c: aminopeptidase | H2O + Gly-Met ⇌ Glycine + L-Methionine | cytosol | 3.4.13.18 | 272621_._13_._peg_._595 or 272621_._13_._peg_._1264 | -
rxn12845_c: Gly-Leu aminopeptidase | H2O + Gly-Leu ⇌ Glycine + L-Leucine | cytosol | 3.4.11.2 | 272621_._13_._peg_._595 or 272621_._13_._peg_._1264 | -
rxn03094_c: Glycodeoxycholate amidohydrolase | H2O + Glycodeoxycholate ⇌ Glycine + Deoxycholate | cytosol | 3.5.1.24 | 272621_._13_._peg_._502 | -
rxn12645_c: methionyl aminopeptidase | H2O + gly-asn-L ⇌ Glycine + L-Asparagine | cytosol | - | 272621_._13_._peg_._595 or 272621_._13_._peg_._1264 | -
rxn03095_c: Taurodeoxycholate amidohydrolase | H2O + Taurodeoxycholate ⇌ Taurine + Deoxycholate | cytosol | 3.5.1.24 | 272621_._13_._peg_._502 | -
rxn09310_c: thiazole phosphate synthesis | ATP + L-Tyrosine + L-Cysteine + 1-deoxy-D-xylulose5-phosphate → H2O + CO2 + PPi + AMP + L-Alanine + 2 H+ + 4-Methyl-5--2-phosphoethyl-thiazole + 4-Hydroxy-benzylalcohol | cytosol | - | 272621_._13_._peg_._1117 | -
rxn06062_c: O-Acylcarnitine acylhydrolase | H2O + O-Acylcarnitine ⇌ Carboxylic acid + H+ + Carnitine | cytosol | 3.1.1.28 | 272621_._13_._peg_._624 | -
rxn07056_c: rxn07056 | H2O + Amide ⇌ NH3 + Carboxylic acid | cytosol | 3.5.1.1, 3.5.1.12, 3.5.1.19 | 272621_._13_._peg_._1027 or 272621_._13_._peg_._852 | -
rxn10297_c: isohexadecanoyl-lipoteichoic acid synthesis (n=24), linked, unsubstituted | 24 CDPglycerol + Diglucosyl-1,2 diisohexadecanoylglycerol ⇌ 24 CMP + 24 H+ + Isohexadecanoyllipoteichoic acid (n=24), linked, unsubstituted | cytosol | 2.7.8.12 | 272621_._13_._peg_._498 | -
rxn10324_c: isohexadecanoyl-lipoteichoic acid synthesis (n=24), unlinked, D-alanine substituted | 24 ATP + 24 D-Alanine + Isohexadecanoyllipoteichoic acid (n=24), linked, unsubstituted → 24 PPi + 24 AMP + 48 H+ + Isohexadecanoyllipoteichoic acid (n=24), linked, D-alanine substituted | cytosol | - | 272621_._13_._peg_._1826 | -
rxn10306_c: isohexadecanoyl-lipoteichoic acid synthesis (n=24), linked, glucose substituted | 24 UDP-glucose + Isohexadecanoyllipoteichoic acid (n=24), linked, unsubstituted ⇌ 24 UDP + Isohexadecanoyllipoteichoic acid (n=24), linked, glucose substituted | cytosol | 2.4.1.52 | 272621_._13_._peg_._494 | -
rxn13783_c: DNA replication | → DNA replication | cytosol | - | (272621_._13_._peg_._1568 or 272621_._13_._peg_._907) and 272621_._13_._peg_._1 and 272621_._13_._peg_._1068 and 272621_._13_._peg_._1069 and 272621_._13_._peg_._1228 and 272621_._13_._peg_._1251 and 272621_._13_._peg_._1467 and 272621_._13_._peg_._2 and 272621_._13_._peg_._362 and 272621_._13_._peg_._369 and 272621_._13_._peg_._5 and 272621_._13_._peg_._503 and 272621_._13_._peg_._6 and 272621_._13_._peg_._8 and 272621_._13_._peg_._802 and 272621_._13_._peg_._913 and 272621_._13_._peg_._914 and 272621_._13_._peg_._921 and 272621_._13_._peg_._932 | -
rxn00771_c: ATP:D-ribose-5-phosphate 1-phosphotransferase | ATP + H+ + ribose-5-phosphate ⇌ ADP + Ribose 1,5-bisphosphate | cytosol | 2.7.1.18 | 272621_._13_._peg_._729 | -
rxn10225_c: isohexadecanoyl-phosphatidate cytidylyltransferase | CTP + 1,2-diisohexadecanoyl-sn-glycerol 3-phosphate ⇌ PPi + H+ + CDP-1,2-diisohexadecanoylglycerol | cytosol | 2.7.7.41 | 272621_._13_._peg_._1198 | -
rxn10264_c: isohexadecanoyl-CDPdiacylglycerol:sn-glycerol-3-phosphate 3-phosphatidyltransferase | Glycerol-3-phosphate + CDP-1,2-diisohexadecanoylglycerol ⇌ CMP + Diisohexadecanoylphosphatidylglycerophosphate | cytosol | 2.7.8.5 | 272621_._13_._peg_._635 | -
rxn03463_c: rxn03463 | CMP-N-acetylneuraminate + GT1a ⇌ CMP + H+ + GQ1 | cytosol | 2.4.99.8 | 272621_._13_._peg_._1257 | -
rxn03465_c: Acylneuraminyl hydrolase | Neu5Ac + GT1b ⇌ H2O + GQ1 | cytosol | 3.2.1.18 | 272621_._13_._peg_._845 | -
rxn00816_c: Lactose galactohydrolase | H2O + LACT ⇌ D-Glucose + Galactose | cytosol | 3.2.1.108, 3.2.1.23 | 272621_._13_._peg_._1388 or (272621_._13_._peg_._1290 or 272621_._13_._peg_._1384) or 272621_._13_._peg_._1389 or (272621_._13_._peg_._1290 or 272621_._13_._peg_._1384) | -
rxn08934_c: Maltodextrin glucosidase (maltopentaose) | H2O + Maltopentaose ⇌ D-Glucose + Maltotetraose | cytosol | - | 272621_._13_._peg_._1779 | -
rxn08935_c: Maltodextrin glucosidase (maltohexaose) | H2O + Maltohexaose ⇌ D-Glucose + Maltopentaose | cytosol | - | 272621_._13_._peg_._1779 | -
rxn08933_c: Maltodextrin glucosidase (maltotetraose) | H2O + Maltotetraose ⇌ D-Glucose + Amylotriose | cytosol | - | 272621_._13_._peg_._1779 | -
rxn00223_c: D-glucose aldose-ketose-isomerase | D-Glucose ⇌ D-Fructose | cytosol | 5.3.1.5 | 272621_._13_._peg_._717 | -
rxn00547_c: ATP:D-fructose 6-phosphotransferase | ATP + D-Fructose ⇌ ADP + H+ + D-fructose-6-phosphate | cytosol | 2.7.1.1, 2.7.1.4 | 272621_._13_._peg_._15 | -
rxn00557_c: ITP:D-fructose-6-phosphate 1-phosphotransferase | ITP + D-fructose-6-phosphate ⇌ H+ + IDP + D-fructose-1,6-bisphosphate | cytosol | 2.7.1.11 | 272621_._13_._peg_._1853 or 272621_._13_._peg_._1854 | -
rxn00556_c: UTP:D-fructose-6-phosphate 1-phosphotransferase | UTP + D-fructose-6-phosphate ⇌ UDP + H+ + D-fructose-1,6-bisphosphate | cytosol | 2.7.1.11 | 272621_._13_._peg_._1853 or 272621_._13_._peg_._1854 | -
rxn04043_c: ADP:D-fructose-6-phosphate 1-phosphotransferase | ADP + D-fructose-6-phosphate ⇌ AMP + 2 H+ + D-fructose-1,6-bisphosphate | cytosol | 2.7.1.146 | 272621_._13_._peg_._1408 or 272621_._13_._peg_._561 | -
rxn00554_c: CTP:D-fructose-6-phosphate 1-phosphotransferase | CTP + D-fructose-6-phosphate ⇌ H+ + CDP + D-fructose-1,6-bisphosphate | cytosol | 2.7.1.11 | 272621_._13_._peg_._1853 or 272621_._13_._peg_._1854 | -
rxn00559_c: D-mannose-6-phosphate aldose-ketose-isomerase | D-mannose-6-phosphate ⇌ D-fructose-6-phosphate | cytosol | 5.3.1.8 | 272621_._13_._peg_._709 | -
rxn00558_c: D-glucose-6-phosphate aldose-ketose-isomerase | D-glucose-6-phosphate ⇌ D-fructose-6-phosphate | cytosol | 5.3.1.9 | 272621_._13_._peg_._717 | -
rxn08936_c: Maltodextrin glucosidase (maltoheptaose) | H2O + Maltoheptaose ⇌ D-Glucose + Maltohexaose | cytosol | - | 272621_._13_._peg_._1779 | -
rxn09978_c: beta-glucosidase (methyl-alpha-D-glucoside) | H2O + alpha-Methyl-D-glucoside ⇌ D-Glucose + Methanol | cytosol | 3.2.1.21 | 272621_._13_._peg_._845 | -
rxn09979_c: beta-glucosidase | H2O + beta-Methylglucoside ⇌ D-Glucose + Methanol | cytosol | 3.2.1.21 | 272621_._13_._peg_._845 | -
rxn03462_c: Gal-beta1->3GalNAc-beta1->4Gal-beta1->4Glc-beta1->1'Cer galactohydrolase | H2O + GA1 ⇌ Galactose + GA2 | cytosol | 3.2.1.23 | 272621_._13_._peg_._1290 or 272621_._13_._peg_._1384 | -
rxn06752_c: rxn06752 | H2O + GM2 ⇌ Neu5Ac + GA2 | cytosol | 3.2.1.18 | 272621_._13_._peg_._845 | -
rxn06394_c: rxn06394 | Neu5Ac + LacCer ⇌ H2O + GM3 | cytosol | 3.2.1.18 | 272621_._13_._peg_._845 | -
rxn03467_c: rxn03467 | H2O + GT1b ⇌ Neu5Ac + GD1b | cytosol | 3.2.1.18 | 272621_._13_._peg_._845 | -
rxn06760_c: rxn06760 | Neu5Ac + GM1 ⇌ H2O + GD1a | cytosol | 3.2.1.18 | 272621_._13_._peg_._845 | -
rxn03185_c: rxn03185 | CMP-N-acetylneuraminate + GD1a ⇌ CMP + H+ + GT1b | cytosol | 2.4.99.8 | 272621_._13_._peg_._1257 | -
rxn06759_c: rxn06759 | CMP-N-acetylneuraminate + GM1 ⇌ CMP + H+ + GD1b | cytosol | 2.4.99.8 | 272621_._13_._peg_._1257 | -
rxn05814_c: ATP:nucleoside-phosphate phosphotransferase | ATP + Nucleoside phosphate ⇌ ADP + NDP | cytosol | 2.7.4.4 | 272621_._13_._peg_._1253 | -
rxn00953_c: L-Serine hydro-lyase (adding homocysteine) | L-Serine + Homocysteine ⇌ H2O + Cystathionine | cytosol | 4.2.1.22 | 272621_._13_._peg_._1035 or 272621_._13_._peg_._1035 | -
rxn08308_c: CDP-diacylglycerol synthetase (n-C14:1) | CTP + 1,2-ditetradec-7-enoyl-sn-glycerol 3-phosphate ⇌ PPi + H+ + CDP-1,2-ditetradec-7-enoylglycerol | cytosol | 2.7.7.41 | 272621_._13_._peg_._1198 | -
rxn09110_c: Phosphatidylglycerol synthase (n-C14:1) | Glycerol-3-phosphate + CDP-1,2-ditetradec-7-enoylglycerol ⇌ CMP + Phosphatidylglycerophosphate ditetradec-7-enoyl | cytosol | 2.7.8.5 | 272621_._13_._peg_._635 | -
rxn05733_c: O3-acetyl-L-serine:thiosulfate 2-amino-2-carboxyethyltransferase (reducing, L-cysteine-forming) | H2S2O3 + O-Acetyl-L-serine + trdrd → Acetate + H+ + Sulfite + L-Cysteine + trdox | cytosol | 2.5.1.47, 2.5.1.49 | 272621_._13_._peg_._1173 | -
rxn00265_c: citrate oxaloacetate-lyase (forming acetate from the pro-S carboxymethyl group of citrate) | Citrate ⇌ Acetate + Oxaloacetate | cytosol | 4.1.3.6 | 272621_._13_._peg_._874 or 272621_._13_._peg_._875 or 272621_._13_._peg_._873 | -
rxn08669_c: Glycerophosphodiester phosphodiesterase (Glycerophosphoglycerol) | H2O + Glycerophosphoglycerol ⇌ H+ + Glycerol-3-phosphate + Glycerol | cytosol | 3.1.4.46 | 272621_._13_._peg_._418 or 272621_._13_._peg_._476 or 272621_._13_._peg_._96 | -
rxn10262_c: isopentadecanoyl-CDPdiacylglycerol:sn-glycerol-3-phosphate 3-phosphatidyltransferase | Glycerol-3-phosphate + CDP-1,2-diisopentadecanoylglycerol ⇌ CMP + Diisopentadecanoylphosphatidylglycerophosphate | cytosol | 2.7.8.5 | 272621_._13_._peg_._635 | -
rxn10263_c: anteisopentadecanoyl-CDPdiacylglycerol:sn-glycerol-3-phosphate 3-phosphatidyltransferase | Glycerol-3-phosphate + CDP-1,2-dianteisopentadecanoylglycerol ⇌ CMP + Dianteisopentadecanoylphosphatidylglycerophosphate | cytosol | 2.7.8.5 | 272621_._13_._peg_._635 | -
rxn09111_c: Phosphatidylglycerol synthase (n-C16:0) | Glycerol-3-phosphate + CDP-1,2-dihexadecanoylglycerol ⇌ CMP + Phosphatidylglycerophosphate dihexadecanoyl | cytosol | 2.7.8.5 | 272621_._13_._peg_._635 | -
rxn09114_c: Phosphatidylglycerol synthase (n-C18:1) | Glycerol-3-phosphate + CDP-1,2-dioctadec-11-enoylglycerol ⇌ CMP + Phosphatidylglycerophosphate dioctadec-11-enoyl | cytosol | 2.7.8.5 | 272621_._13_._peg_._635 | -
rxn09113_c: Phosphatidylglycerol synthase (n-C18:0) | Glycerol-3-phosphate + CDP-1,2-dioctadecanoylglycerol ⇌ CMP + Phosphatidylglycerophosphate dioctadecanoyl | cytosol | 2.7.8.5 | 272621_._13_._peg_._635 | -
rxn10260_c: anteisoheptadecanoyl-CDPdiacylglycerol:sn-glycerol-3-phosphate 3-phosphatidyltransferase | Glycerol-3-phosphate + CDP-1,2-dianteisoheptadecanoylglycerol ⇌ CMP + Dianteisoheptadecanoylphosphatidylglycerophosphate | cytosol | 2.7.8.5 | 272621_._13_._peg_._635 | -
rxn10266_c: anteisoheptadecanoyl-Phosphatidylglycerophosphate phosphohydrolase | H2O + Dianteisoheptadecanoylphosphatidylglycerophosphate → Phosphate + H+ + Dianteisoheptadecanoylphosphatidylglycerol | cytosol | 3.1.3.27 | - | -
rxn10338_c: anteisoheptadecanoyl-cardiolipin synthase | 2 Dianteisoheptadecanoylphosphatidylglycerol → Glycerol + Anteisoheptadecanoylcardiolipin (B. subtilis) | cytosol | - | - | -
rxn09109_c: Phosphatidylglycerol synthase (n-C14:0) | Glycerol-3-phosphate + CDP-1,2-ditetradecanoylglycerol ⇌ CMP + Phosphatidylglycerophosphate ditetradecanoyl | cytosol | 2.7.8.5 | 272621_._13_._peg_._635 | -
rxn10259_c: isoheptadecanoyl-CDPdiacylglycerol:sn-glycerol-3-phosphate 3-phosphatidyltransferase | Glycerol-3-phosphate + CDP-1,2-diisoheptadecanoylglycerol ⇌ CMP + Diisoheptadecanoylphosphatidylglycerophosphate | cytosol | 2.7.8.5 | 272621_._13_._peg_._635 | -
rxn10265_c: isoheptadecanoyl-Phosphatidylglycerophosphate phosphohydrolase | H2O + Diisoheptadecanoylphosphatidylglycerophosphate → Phosphate + H+ + Diisoheptadecanoylphosphatidylglycerol | cytosol | 3.1.3.27 | - | -
rxn10337_c: isoheptadecanoyl-cardiolipin synthase | 2 Diisoheptadecanoylphosphatidylglycerol → Glycerol + Isoheptadecanoylcardiolipin (B. subtilis) | cytosol | - | - | -
rxn10261_c: isotetradecanoyl-CDPdiacylglycerol:sn-glycerol-3-phosphate 3-phosphatidyltransferase | Glycerol-3-phosphate + CDP-1,2-diisotetradecanoylglycerol ⇌ CMP + Diisotetradecanoylphosphatidylglycerophosphate | cytosol | 2.7.8.5 | 272621_._13_._peg_._635 | -
rxn09108_c: Phosphatidylglycerol synthase (n-C12:0) | Glycerol-3-phosphate + CDP-1,2-didodecanoylglycerol ⇌ CMP + Phosphatidylglycerophosphate didodecanoyl | cytosol | 2.7.8.5 | 272621_._13_._peg_._635 | -
rxn09112_c: Phosphatidylglycerol synthase (n-C16:1) | Glycerol-3-phosphate + CDP-1,2-dihexadec-9-enoylglycerol ⇌ CMP + Phosphatidylglycerophosphate dihexadec-9-enoyl | cytosol | 2.7.8.5 | 272621_._13_._peg_._635 | -
rxn08822_c: Lysophospholipase L2 (2-acylglycerophosphotidate, n-C18:0) | 2 H+ + Glycerol-3-phosphate + ocdca → H2O + 2-octadecanoyl-sn-glycerol 3-phosphate | cytosol | 3.1.1.5 | - | -
rxn09128_c: Phospholipase A1 (phosphatidate, n-C18:0) (periplasm) | H+ + ocdca + 2-octadecanoyl-sn-glycerol 3-phosphate → H2O + 1,2-dioctadecanoyl-sn-glycerol 3-phosphate | cytosol | 3.1.1.32 | - | -
rxn08311_c: CDP-diacylglycerol synthetase (n-C18:0) | CTP + 1,2-dioctadecanoyl-sn-glycerol 3-phosphate ⇌ PPi + H+ + CDP-1,2-dioctadecanoylglycerol | cytosol | 2.7.7.41 | 272621_._13_._peg_._1198 | -
rxn09067_c: Phosphatidate phosphatase (n-C18:0) | H2O + 1,2-dioctadecanoyl-sn-glycerol 3-phosphate → Phosphate + H+ + 1,2-Diacyl-sn-glycerol dioctadecanoyl | cytosol | 3.1.3.4 | - | -
rxn10282_c: stearoyl-UDP-glucosyltransferase (monoglucosyl) | UDP-glucose + 1,2-Diacyl-sn-glycerol dioctadecanoyl → UDP + Monoglucosyl-1,2 distearoylglycerol | cytosol | - | - | -
rxn10273_c: stearoyl-UDP-glucosyltransferase (diglucosyl) | UDP-glucose + Monoglucosyl-1,2 distearoylglycerol → UDP + Diglucosyl-1,2 distearoylglycerol | cytosol | - | - | -
rxn10291_c: stearoyl-lipoteichoic acid synthesis (n=24), linked, unsubstituted | 24 CDPglycerol + Diglucosyl-1,2 distearoylglycerol ⇌ 24 CMP + 24 H+ + Stearoyllipoteichoic acid (n=24), linked, unsubstituted | cytosol | 2.7.8.12 | 272621_._13_._peg_._498 | -
rxn10300_c: stearoyl-lipoteichoic acid synthesis (n=24), linked, glucose substituted | 24 UDP-glucose + Stearoyllipoteichoic acid (n=24), linked, unsubstituted ⇌ 24 UDP + Stearoyllipoteichoic acid (n=24), linked, glucose substituted | cytosol | 2.4.1.52 | 272621_._13_._peg_._494 | -
rxn10318_c: stearoyl-lipoteichoic acid synthesis (n=24), unlinked, D-alanine substituted | 24 ATP + 24 D-Alanine + Stearoyllipoteichoic acid (n=24), linked, unsubstituted → 24 PPi + 24 AMP + 48 H+ + Stearoyllipoteichoic acid (n=24), linked, D-alanine substituted | cytosol | - | 272621_._13_._peg_._1826 | -
rxn10309_c: stearoyl-lipoteichoic acid synthesis (n=24), linked, N-acetylglucosamine substituted | 24 UDP-N-acetylglucosamine + Stearoyllipoteichoic acid (n=24), linked, unsubstituted → 24 UDP + Stearoyllipoteichoic acid (n=24), linked, N-acetyl-D-glucosamine | cytosol | 2.7.8.- | - | -
rxn10206_c: anteisoheptadecanoyl-glycerol-3-phosphate O-acyltransferase | Glycerol-3-phosphate + fa12coa → CoA + 1-anteisoheptadecanoyl-sn-glycerol 3-phosphate | cytosol | 2.3.1.15 | - | -
rxn10215_c: anteisoheptadecanoyl-1-acylglycerol-3-phosphate O-acyltransferase | fa12coa + 1-anteisoheptadecanoyl-sn-glycerol 3-phosphate → CoA + H+ + 1,2-dianteisoheptadecanoyl-sn-glycerol 3-phosphate | cytosol | 2.3.1.51 | - | -
rxn10221_c: anteisoheptadecanoyl-phosphatidate cytidylyltransferase | CTP + 1,2-dianteisoheptadecanoyl-sn-glycerol 3-phosphate ⇌ PPi + H+ + CDP-1,2-dianteisoheptadecanoylglycerol | cytosol | 2.7.7.41 | 272621_._13_._peg_._1198 | -
rxn10227_c: anteisoheptadecanoyl-CDPdiacylglycerol-serine O-phosphatidyltransferase | L-Serine + CDP-1,2-dianteisoheptadecanoylglycerol → CMP + 2 H+ + Dianteisoheptadecanoylphosphatidylserine | cytosol | 2.7.8.8 | - | -
rxn10233_c: anteisoheptadecanoyl-phosphatidylserine decarboxylase | 2 H+ + Dianteisoheptadecanoylphosphatidylserine → CO2 + Dianteisoheptadecanoylphosphatidylethanolamine | cytosol | 4.1.1.65 | - | -
rxn10239_c: anteisoheptadecanoyl-phosphatidic acid phosphatase | H2O + 1,2-dianteisoheptadecanoyl-sn-glycerol 3-phosphate → Phosphate + H+ + 1,2-Dianteisoheptadecanoyl-sn-glycerol | cytosol | 3.1.3.4 | - | -
rxn10284_c: anteisoheptadecanoyl-UDP-glucosyltransferase (monoglucosyl) | UDP-glucose + 1,2-Dianteisoheptadecanoyl-sn-glycerol → UDP + Monoglucosyl-1,2 dianteisoheptadecanoylglycerol | cytosol | - | - | -
rxn10275_c: anteisoheptadecanoyl-UDP-glucosyltransferase (diglucosyl) | UDP-glucose + Monoglucosyl-1,2 dianteisoheptadecanoylglycerol → UDP + Diglucosyl-1,2 dianteisoheptadecanoylglycerol | cytosol | - | - | -
rxn10293_c: anteisoheptadecanoyl-lipoteichoic acid synthesis (n=24), linked, unsubstituted | 24 CDPglycerol + Diglucosyl-1,2 dianteisoheptadecanoylglycerol ⇌ 24 CMP + 24 H+ + Anteisoheptadecanoyllipoteichoic acid (n=24), linked, unsubstituted | cytosol | 2.7.8.12 | 272621_._13_._peg_._498 | -
rxn10302_c: anteisoheptadecanoyl-lipoteichoic acid synthesis (n=24), linked, glucose substituted | 24 UDP-glucose + Anteisoheptadecanoyllipoteichoic acid (n=24), linked, unsubstituted ⇌ 24 UDP + Anteisoheptadecanoyllipoteichoic acid (n=24), linked, glucose substituted | cytosol | 2.4.1.52 | 272621_._13_._peg_._494 | -
rxn10320_c: anteisoheptadecanoyl-lipoteichoic acid synthesis (n=24), unlinked, D-alanine substituted | 24 ATP + 24 D-Alanine + Anteisoheptadecanoyllipoteichoic acid (n=24), linked, unsubstituted → 24 PPi + 24 AMP + 48 H+ + Anteisoheptadecanoyllipoteichoic acid (n=24), linked, D-alanine substituted | cytosol | - | 272621_._13_._peg_._1826 | -
rxn10311_c: anteisoheptadecanoyl-lipoteichoic acid synthesis (n=24), linked, N-acetylglucosamine substituted | 24 UDP-N-acetylglucosamine + Anteisoheptadecanoyllipoteichoic acid (n=24), linked, unsubstituted → 24 UDP + Anteisoheptadecanoyllipoteichoic acid (n=24), linked, N-acetyl-D-glucosamine | cytosol | 2.7.8.- | - | -
rxn10205_c: isoheptadecanoyl-glycerol-3-phosphate O-acyltransferase | Glycerol-3-phosphate + fa11coa → CoA + 1-isoheptadecanoyl-sn-glycerol 3-phosphate | cytosol | 2.3.1.15 | - | -
rxn10214_c: isoheptadecanoyl-1-acylglycerol-3-phosphate O-acyltransferase | fa11coa + 1-isoheptadecanoyl-sn-glycerol 3-phosphate → CoA + H+ + 1,2-diisoheptadecanoyl-sn-glycerol 3-phosphate | cytosol | 2.3.1.51 | - | -
rxn10220_c: isoheptadecanoyl-phosphatidate cytidylyltransferase | CTP + 1,2-diisoheptadecanoyl-sn-glycerol 3-phosphate ⇌ PPi + H+ + CDP-1,2-diisoheptadecanoylglycerol | cytosol | 2.7.7.41 | 272621_._13_._peg_._1198 | -
rxn10226_c: isoheptadecanoyl-CDPdiacylglycerol-serine O-phosphatidyltransferase | L-Serine + CDP-1,2-diisoheptadecanoylglycerol → CMP + 2 H+ + Diisoheptadecanoylphosphatidylserine | cytosol | 2.7.8.8 | - | -
rxn10232_c: isoheptadecanoyl-phosphatidylserine decarboxylase | 2 H+ + Diisoheptadecanoylphosphatidylserine → CO2 + Diisoheptadecanoylphosphatidylethanolamine | cytosol | 4.1.1.65 | - | -
rxn10238_c: isoheptadecanoyl-phosphatidic acid phosphatase | H2O + 1,2-diisoheptadecanoyl-sn-glycerol 3-phosphate → Phosphate + H+ + 1,2-Diisoheptadecanoyl-sn-glycerol | cytosol | 3.1.3.4 | - | -
rxn10283_c: isoheptadecanoyl-UDP-glucosyltransferase (monoglucosyl) | UDP-glucose + 1,2-Diisoheptadecanoyl-sn-glycerol → UDP + Monoglucosyl-1,2 diisoheptadecanoylglycerol | cytosol | - | - | -
rxn10274_c: isoheptadecanoyl-UDP-glucosyltransferase (diglucosyl) | UDP-glucose + Monoglucosyl-1,2 diisoheptadecanoylglycerol → UDP + Diglucosyl-1,2 diisoheptadecanoylglycerol | cytosol | - | - | -
rxn10292_c: isoheptadecanoyl-lipoteichoic acid synthesis (n=24), linked, unsubstituted | 24 CDPglycerol + Diglucosyl-1,2 diisoheptadecanoylglycerol ⇌ 24 CMP + 24 H+ + Isoheptadecanoyllipoteichoic acid (n=24), linked, unsubstituted | cytosol | 2.7.8.12 | 272621_._13_._peg_._498 | -
rxn10301_c: isoheptadecanoyl-lipoteichoic acid synthesis (n=24), linked, glucose substituted | 24 UDP-glucose + Isoheptadecanoyllipoteichoic acid (n=24), linked, unsubstituted ⇌ 24 UDP + Isoheptadecanoyllipoteichoic acid (n=24), linked, glucose substituted | cytosol | 2.4.1.52 | 272621_._13_._peg_._494 | -
rxn10319_c: isoheptadecanoyl-lipoteichoic acid synthesis (n=24), unlinked, D-alanine substituted | 24 ATP + 24 D-Alanine + Isoheptadecanoyllipoteichoic acid (n=24), linked, unsubstituted → 24 PPi + 24 AMP + 48 H+ + Isoheptadecanoyllipoteichoic acid (n=24), linked, D-alanine substituted | cytosol | - | 272621_._13_._peg_._1826 | -
rxn10310_c: isoheptadecanoyl-lipoteichoic acid synthesis (n=24), linked, N-acetylglucosamine substituted | 24 UDP-N-acetylglucosamine + Isoheptadecanoyllipoteichoic acid (n=24), linked, unsubstituted → 24 UDP + Isoheptadecanoyllipoteichoic acid (n=24), linked, N-acetyl-D-glucosamine | cytosol | 2.7.8.- | - | -
rxn08971_c: NADH dehydrogenase (menaquinone-8 & 0 protons) | NADH + H+ + Menaquinone 8 → NAD + Menaquinol 8 | cytosol | 1.6.5.3 | 272621_._13_._peg_._1539 or 272621_._13_._peg_._1540 | -
rxn08976_c: quinone reductase | NADH + H+ + 2-Demethylmenaquinone 8 → NAD + 2-Demethylmenaquinol 8 | cytosol | 1.6.5.2, 1.6.5.3 | 272621_._13_._peg_._1539 or 272621_._13_._peg_._1540 | -
rxn02687_c: rxn02687 | NAD + (R)-Mandelate ⇌ NADH + H+ + Benzoylformate | cytosol | 1.1.1.379, 1.2.1.- | 272621_._13_._peg_._819 | -
rxn03509_c: 2-Aryl-2-methylmalonate carboxy-lyase | H+ + 2-Aryl-2-methylmalonate ⇌ CO2 + 2-Arylpropionate | cytosol | 4.1.1.76 | 272621_._13_._peg_._382 | -
rxn02703_c: ATP:sedoheptulose 1-phosphotransferase | ATP + Volemulose ⇌ ADP + Sedoheptulose 1-phosphate | cytosol | 2.7.1.3 | 272621_._13_._peg_._1589 | -
rxn08521_c: reduced-riboflavin:NAD+ oxidoreductase | NADH + 2 H+ + Riboflavin ⇌ NAD + Reduced riboflavin | cytosol | 1.5.1.30, 1.5.1.41 | 272621_._13_._peg_._1260 | -
rxn10060_c: NAD kinase (dTTP) | NAD + TTP ⇌ NADP + H+ + dTDP | cytosol | 2.7.1.23 | 272621_._13_._peg_._620 | -
rxn12638_c: methionyl aminopeptidase | H2O + gly-pro-L → Glycine + L-Proline | cytosol | - | 272621_._13_._peg_._595 or 272621_._13_._peg_._1264 | -